Path2Models BMID000000140268: Porphyrin and chlorophyll metabolism
Organism: Salmonella enterica subsp. enterica serovar Typhi str. Ty2
48 reactions and 58 genes.
The model assigns no subsystems; reactions are grouped by the KEGG pathway of their KEGG reaction, so a group may be only a fragment of its pathway. Arrows are two-way because the pipeline did not curate directions.

1. protoheme IX farnesyltransferase, EC 2.5.1.-
   H2O + heme b + Farnesyl diphosphate <=> diphosphate(3-) + ferroheme o  (intracellular)
   Genes: t2421 or MetaCyc_GH9O_3135_MONOMER
   KEGG R07411

2. L-glutamate:tRNA(Glu) ligase (AMP-forming), EC 6.1.1.17, 6.1.1.24
   ATP + L-glutamate + tRNA(Glu) <=> diphosphate(3-) + AMP + L-glutamyl-tRNA(Glu)  (intracellular)
   Genes: t0442 or MetaCyc_GH9O_541_MONOMER
   KEGG R05578

3. L-glutamate-semialdehyde: NADP+ oxidoreductase(L-glutamyl-tRNA(Glu)-forming), EC 1.2.1.70
   H(+) + NADPH + L-glutamyl-tRNA(Glu) <=> (S)-4-amino-5-oxopentanoic acid zwitterion + NADP(+) + tRNA(Glu)  (intracellular)
   Genes: t1099 or MetaCyc_GH9O_1450_MONOMER
   KEGG R04109

4. (S)-4-Amino-5-oxopentanoate 4,5-aminomutase, EC 5.4.3.8
   5-aminolevulinate <=> (S)-4-amino-5-oxopentanoic acid zwitterion  (intracellular)
   Genes: t0203 or MetaCyc_GH9O_258_MONOMER
   KEGG R02272

5. R05222, EC 2.7.7.62
   H(+) + GTP + adenosylcobinamide phosphate(1-) <=> diphosphate(3-) + adenosylcobinamide-GDP  (intracellular)
   Genes: t0856 or MetaCyc_GH9O_1085_MONOMER
   KEGG R05222

6. R05223, EC 2.7.8.26
   H(+) + GMP(3-) + adenosylcobalamin <=> adenosylcobinamide-GDP + alpha-ribazole  (intracellular)
   Genes: t0857 or MetaCyc_GH9O_1086_MONOMER
   KEGG R05223

7. R04594, EC 3.1.3.73
   alpha-ribazole + phosphate <=> alpha-ribazole 5'-phosphate(2-) + H2O  (intracellular)
   Genes: t2224 or MetaCyc_GH9O_2900_MONOMER
   KEGG R04594

8. Nicotinate-nucleotide:dimethylbenzimidazole phospho-D-ribosyltransferase, EC 2.4.2.21
   H(+) + alpha-ribazole 5'-phosphate(2-) + nicotinate <=> 5,6-dimethylbenzimidazole + nicotinate beta-D-ribonucleotide  (intracellular)
   Genes: t0858 or MetaCyc_GH9O_1087_MONOMER
   KEGG R04148

9. protoheme ferro-lyase (protoporphyrin-forming), EC 4.99.1.1
   2 H(+) + heme b <=> Fe(2+) + Protoporphyrin  (intracellular)
   Genes: t2371 or MetaCyc_GH9O_3072_MONOMER
   KEGG R00310

10. Fe(II):oxygen oxidoreductase, EC 1.16.3.1
   4 H(+) + 4 Fe(2+) + dioxygen <=> 4 Fe(3+) + 2 H2O  (intracellular)
   Genes: t0943
   KEGG R00078

11. S-Adenosyl-L-methionine:uroporphyrin-III C-methyltransferase, EC 4.99.1.4
   H(+) + 2 H(+) + siroheme <=> Fe(2+) + sirohydrochlorin  (intracellular)
   Genes: t4028 or MetaCyc_GH9O_4317_MONOMER
   KEGG R02864

12. S-Adenosyl-L-methionine:uroporphyrin-III C-methyltransferase, EC 1.3.1.76, 2.1.1.107
   H(+) + NADH(2-) + sirohydrochlorin <=> NAD(+) + dihydrosirohydrochlorin  (intracellular)
   Genes: t4028
   KEGG R03947

13. S-adenosyl-L-methionine:uroporphyrin-III C-methyltransferase, EC 2.1.1.107
   H(+) + 2 S-adenosyl-L-homocysteine + dihydrosirohydrochlorin <=> 2 S-adenosyl-L-methionine + uroporphyrinogen III(8-)  (intracellular)
   Genes: t3361 or t4028
   KEGG R03194

14. coproporphyrinogen-III:S-adenosyl-L-methionine oxidoreductase(decarboxylating), EC 1.3.99.22
   2 CO(2) + 2 5'-deoxyadenosine + protoporphyrinogen(2-) + 2 L-methionine zwitterion <=> 2 S-adenosyl-L-methionine + coproporphyrinogen III(4-)  (intracellular)
   Genes: t3016 or t3617 or t0407 or MetaCyc_GH9O_501_MONOMER or MetaCyc_GH9O_3859_MONOMER or MetaCyc_GH9O_4956_MONOMER
   KEGG R06895

15. S-adenosyl-L-methionine:cobalt-factor-II C20-methyltransferase, EC 2.1.1.151
   H(+) + S-adenosyl-L-homocysteine + cobalt-factor III <=> S-adenosyl-L-methionine + cobalt-sirohydrochlorin  (intracellular)
   Genes: t0850
   KEGG R05808

16. R05809, EC 2.1.1.131
   S-adenosyl-L-homocysteine + cobalt-precorrin 4 <=> S-adenosyl-L-methionine + cobalt-precorrin 3  (intracellular)
   Genes: t0847
   KEGG R05809

17. cobalt-precorrin-4 methyltransferase, EC 2.1.1.133
   H(+) + S-adenosyl-L-homocysteine + cobalt-precorrin 5 <=> S-adenosyl-L-methionine + cobalt-precorrin 4  (intracellular)
   Genes: t0845
   KEGG R05810

18. R07774, EC 2.1.1.-
   CO(2) + S-adenosyl-L-homocysteine + cobalt-precorrin-7 <=> S-adenosyl-L-methionine + cobalt-dihydro-precorrin 6  (intracellular)
   Genes: t0843
   KEGG R07774

19. S-adenosyl-L-methionine:precorrin-7 C15-methyltransferase (C-12-decarboxylating), EC 2.1.1.196
   H(+) + S-adenosyl-L-homocysteine + cobalt-precorrin-8X <=> S-adenosyl-L-methionine + cobalt-precorrin-7  (intracellular)
   Genes: t0844
   KEGG R07775

20. S-adenosyl-L-methionine:precorrin-4 C20-methyltransferase, EC 2.1.1.130
   H(+) + precorrin-3A(7-) + S-adenosyl-L-homocysteine <=> S-adenosyl-L-methionine + dihydrosirohydrochlorin  (intracellular)
   Genes: t0850
   KEGG R03948

21. S-adenosyl-L-methionine:precorrin-3B C17-methyltransferase, EC 2.1.1.131
   2 H(+) + precorrin-4(8-) + S-adenosyl-L-homocysteine <=> precorrin-3B(7-) + S-adenosyl-L-methionine  (intracellular)
   Genes: t0847
   KEGG R05180

22. S-adenosyl-L-methionine:precorrin-4 C11 methyltransferase, EC 2.1.1.133
   H(+) + precorrin-5(8-) + S-adenosyl-L-homocysteine <=> precorrin-4(8-) + S-adenosyl-L-methionine  (intracellular)
   Genes: t0845 or MetaCyc_GH9O_1074_MONOMER
   KEGG R05181

23. S-adenosyl-L-methionine:cobalt-precorrin-5B (C1)-methyltransferase, EC 2.1.1.195
   2 H(+) + S-adenosyl-L-homocysteine + cobalt-precorrin-6A <=> S-adenosyl-L-methionine + Cobalt-precorrin 5B  (intracellular)
   Genes: t0842
   KEGG R07773

24. cobalt-precorrin 5A acylhydrolase, EC 3.7.1.12
   H(+) + acetaldehyde + Cobalt-precorrin 5B <=> 2 H(+) + H2O + cobalt-precorrin 5  (intracellular)
   Genes: t0846
   KEGG R07772

25. Coproporphyrinogen:oxygen oxidoreductase(decarboxylating), EC 1.3.3.3
   2 H(+) + dioxygen + coproporphyrinogen III(4-) <=> 2 CO(2) + 2 H2O + protoporphyrinogen(2-)  (intracellular)
   Genes: t0407 or t3016 or t3617 or MetaCyc_GH9O_501_MONOMER or MetaCyc_GH9O_3859_MONOMER or MetaCyc_GH9O_4956_MONOMER
   KEGG R03220

26. Uroporphyrinogen-III carboxy-lyase, EC 4.1.1.37
   4 H(+) + uroporphyrinogen III(8-) <=> 4 CO(2) + coproporphyrinogen III(4-)  (intracellular)
   Genes: t3464 or MetaCyc_GH9O_5146_MONOMER
   KEGG R03197

27. Uroporphyrinogen I carboxy-lyase, EC 4.1.1.37
   4 H(+) + uroporphyrinogen I <=> 4 CO(2) + coproporphyrinogen I  (intracellular)
   Genes: t3464 or MetaCyc_GH9O_5146_MONOMER
   KEGG R04972

28. L-threonine-O-3-phosphate carboxy-lyase, EC 4.1.1.81
   H(+) + O-phosphonato-L-threonine(2-) <=> CO(2) + (R)-1-ammoniopropan-2-yl phosphate(1-)  (intracellular)
   Genes: t2223 or MetaCyc_GH9O_2899_MONOMER
   KEGG R06530

29. adenosylcobyric acid:(R)-1-aminopropan-2-yl phosphate ligase, EC 6.3.1.10
   H(+) + ADP + adenosylcobinamide phosphate(1-) + phosphate <=> (R)-1-ammoniopropan-2-yl phosphate(1-) + ATP + adenosylcobyrate  (intracellular)
   Genes: t0839 or MetaCyc_GH9O_1069_MONOMER
   KEGG R06529

30. R05225, EC 6.3.5.10
   4 H(+) + 4 ADP + adenosylcobyrate + 4 L-glutamate + 4 phosphate <=> adenosylcob(III)yrinate a,c-diamide + 4 H2O + 4 ATP + 4 L-glutamine zwitterion  (intracellular)
   Genes: t0855 or MetaCyc_GH9O_1084_MONOMER
   KEGG R05225

31. ATP:cob(I)yrinic acid-a,c-diamide Cobeta-adenosyltransferase, EC 2.5.1.17
   H(+) + ATP + Cob(I)yrinate a,c diamide <=> adenosylcob(III)yrinate a,c-diamide + triphosphate(4-)  (intracellular)
   Genes: t1631
   KEGG R05220

32. ATP:cobinamide Cobeta-adenosyltransferase, EC 2.5.1.17
   H(+) + cob(I)inamide + ATP <=> triphosphate(4-) + adenosylcobinamide  (intracellular)
   Genes: t1631 or MetaCyc_GH9O_1523_MONOMER
   KEGG R07268

33. R05221, EC 2.7.1.156
   H(+) + ADP + adenosylcobinamide phosphate(1-) <=> ATP + adenosylcobinamide  (intracellular)
   Genes: t0856 or MetaCyc_GH9O_1085_MONOMER
   KEGG R05221

34. R06558, EC 2.7.1.156
   H(+) + GTP + adenosylcobinamide <=> H(+) + GDP(2-) + adenosylcobinamide phosphate(1-)  (intracellular)
   Genes: t0856
   KEGG R06558

35. adenosylcobyric acid:(R)-1-aminopropan-2-ol ligase (ADP-forming), EC 6.3.1.10
   H(+) + adenosylcobinamide + ADP + phosphate <=> (2R)-2-hydroxypropylammonium + ATP + adenosylcobyrate  (intracellular)
   Genes: t0839
   KEGG R07302

36. adenosylcobinamide amidohydrolase, EC 3.5.1.90
   H2O + adenosylcobinamide <=> (2R)-2-hydroxypropylammonium + adenosylcobyrate  (intracellular)
   Genes: t0839
   KEGG R05226

37. ATP:cob(I)alamin Co-beta-adenosyltransferase, EC 2.5.1.17
   H(+) + ATP + cob(I)alamin <=> triphosphate(4-) + adenosylcobalamin  (intracellular)
   Genes: t0392 or MetaCyc_GH9O_1523_MONOMER
   KEGG R01492

38. R05224, EC 6.3.5.9
   2 H2O + 2 ATP + 2 L-glutamine zwitterion + hydrogenobyrinate <=> 2 H(+) + 2 ADP + 2 L-glutamate + 2 phosphate + hydrogenobyrinate a,c-diamide  (intracellular)
   Genes: t0840 or MetaCyc_GH9O_1068_MONOMER
   KEGG R05224

39. cobyrinate:L-glutamine amido-ligase (ADP-forming), EC 6.3.5.11
   2 H(+) + 2 ADP + 2 L-glutamate + 2 phosphate + cob(II)yrinic acid a,c diamide(4-) <=> cob(II)yrinate(6-) + 2 H2O + 2 ATP + 2 L-glutamine zwitterion  (intracellular)
   Genes: t0840
   KEGG R05815

40. hydrogenobyrinic-acid-a,c-diamide:cobalt cobalt-ligase (ADP-forming), EC 6.6.1.2
   H2O + ATP + Co(2+) + hydrogenobyrinate a,c-diamide <=> 3 H(+) + ADP + phosphate + cob(II)yrinic acid a,c diamide(4-)  (intracellular)
   KEGG R05227

41. protoporphyrinogen IX:menaquinone oxidoreductase, EC 1.3.5.3
   Protoporphyrin + 3 Menaquinol <=> protoporphyrinogen(2-) + 3 Menaquinone  (intracellular)
   Genes: t3311
   KEGG R09489

42. protoporphyrinogen-IX:oxygen oxidoreductase, EC 1.3.3.4
   3 hydrogen peroxide + Protoporphyrin <=> protoporphyrinogen(2-) + 3 dioxygen  (intracellular)
   Genes: t3311 or MetaCyc_GH9O_4933_MONOMER
   KEGG R03222

43. Hydroxymethylbilane hydro-lyase(cyclizing), EC 4.2.1.75
   H2O + uroporphyrinogen III(8-) <=> preuroporphyrinogen(8-)  (intracellular)
   Genes: t3360
   KEGG R03165

44. porphobilinogen:(4-[2-carboxyethyl]-3-[carboxymethyl]pyrrol-2-yl)methyltransferase (hydrolysing), EC 2.5.1.61, 4.2.1.24, 4.3.1.8
   H2O + 4 porphobilinogen(1-) <=> 4 NH4(+) + preuroporphyrinogen(8-)  (intracellular)
   Genes: t3359
   KEGG R00084

45. NADH:cob(III)alamine oxidoreductase, EC 1.16.1.3
   H(+) + 2 H2O + NAD(+) + 2 cob(II)alamin <=> 2 H(+) + NADH(2-) + 2 hydroxocobalamin  (intracellular)
   Genes: t3318
   KEGG R00097

46. 5-aminolevulinate hydro-lyase (adding 5-aminolevulinate and cyclizing; porphobilinogen-forming), EC 4.2.1.24
   H(+) + 2 H2O + porphobilinogen(1-) <=> 2 5-aminolevulinate  (intracellular)
   Genes: t2492 or MetaCyc_GH9O_3217_MONOMER
   KEGG R00036

47. ATP:L-threonine O-phosphotransferase, EC 2.7.1.177
   H(+) + O-phosphonato-L-threonine(2-) + ADP <=> L-threonine zwitterion + ATP  (intracellular)
   Genes: t0816
   KEGG R06531

48. Precorrin 8X 11,12-methylmutase, EC 5.4.1.2
   H(+) + precorrin-8X(7-) <=> hydrogenobyrinate  (intracellular)
   Genes: MetaCyc_GH9O_1070_MONOMER
   KEGG R05177